Terpenoid backbone biosynthesis in an organism or community that the file does not name
Subsystem of S1_minglc_871_04-11-2021 (andreas-wagner-uzh/community-assembly-2022), a genome-scale metabolic model of an organism or community that the file does not name. It holds 3 reactions.
The model file names no subsystems; reactions are grouped by the subsystem or pathway that their identifiers have in BiGG, VMH, KEGG or MetaCyc, so a group may be only a fragment of its pathway.

1. isopentenyl-diphosphate:NAD(P)+ oxidoreductase
   NADPH + H+ + h2mb4p → H2O + NADP + ipdp  (cytosol)

2. trans,trans-Farnesyl-diphosphate:isopentenyl-diphosphate
   ipdp + Farnesyldiphosphate → PPi + Geranylgeranyl diphosphate  (cytosol)

3. (R)-Mevalonate:NADP+ oxidoreductase (CoA acylating)
   2 NADPH + 2 H+ + HMG-CoA → 2 NADP + CoA + Mevalonic acid  (cytosol)